Drug metabolism in Bacillus cereus BDRD ST196
Subsystem of AGORA2 Bacillus cereus BDRD ST196, a genome-scale metabolic model of Bacillus cereus BDRD ST196, version 2.01. It holds 8 reactions and 9 genes.

1. 5-aminosalicylic acid acetylation
   5-Aminosalicylic Acid (Mesalamine) + Acetyl-CoA => N-Acetyl-5-Aminosalicylic Acid + CoA  (cytosol)
   Genes: 526976.3.78_48.peg

2. Glycerone Phosphate Phosphohydrolase (Fostamatinib)
   O2 [extracellular space] + R788 (Fostamatinib) [extracellular space] => CO2 [extracellular space] + H+ [cytosol] + phosphate [cytosol] + R406 [extracellular space]
   Genes: 526976.3.5610.peg or 526976.3.978.peg

3. Chloramphenicol Microbiota nitroreduction
   Chloramphenicol + H+ + NADPH <=> H2O + NADP+ + Nitrosochloramphenicol  (cytosol)
   Genes: 526976.3.3031.peg or 526976.3.5344.peg or 526976.3.5609.peg

4. Clonazepam Microbiota nitroreduction
   Clonazepam + 3 H+ + 3 NADPH <=> 7-Aminoclonazepam + 2 H2O + 3 NADP+  (cytosol)
   Genes: 526976.3.3031.peg or 526976.3.5344.peg or 526976.3.5609.peg

5. Cytidine Deaminase (Gemcitabine)
   Gemcitabine + H2O + H+ => 2,2-Difluorodeoxyuridine + Ammonium  (cytosol)
   Genes: 526976.3.2226.peg or 526976.3.916.peg

6. Cytosine Deaminase (5-Fluorocytosine)
   5-Fluorocytosine + H2O + H+ => 5-Fluorouracil + Ammonium  (cytosol)
   Genes: 526976.3.1136.peg

7. 5-aminosalicylic acid acetylation
   Acetyl-CoA + Isoniazid <=> N-Acetylisoniazid + CoA  (cytosol)
   Genes: 526976.3.78_48.peg

8. Nitrazepam Microbiota nitroreduction
   3 H+ + 3 NADPH + Nitrazepam, Benzalin, Neozepam <=> 7-Amino Nitrozepam + 2 H2O + 3 NADP+  (cytosol)
   Genes: 526976.3.3031.peg or 526976.3.5344.peg or 526976.3.5609.peg